Nucleotide salvage pathway in Actinobacillus pleuropneumoniae serovar 2 str S1536
Subsystem of AGORA2 Actinobacillus pleuropneumoniae serovar 2 str S1536, a genome-scale metabolic model of Actinobacillus pleuropneumoniae serovar 2 str S1536, version 2.01. It holds 4 reactions and 7 genes.

1. Adenine Phosphoribosyltransferase, EC 2.4.2.7, 2.4.2.8
   Adenine + 5-Phospho-alpha-D-ribose 1-diphosphate → AMP + Diphosphate  (cytosol)
   Genes: apt or APPSER2_RS01200

2. Guanine Phosphoribosyltransferase, EC 2.4.2.22, 2.4.2.7, 2.4.2.8
   Guanine + 5-Phospho-alpha-D-ribose 1-diphosphate → GMP + Diphosphate  (cytosol)
   Genes: APPSER2_RS03105 or APPSER2_RS01145

3. Hypoxanthine Phosphoribosyltransferase (Hypoxanthine), EC 2.4.2.8
   Hypoxanthine + 5-Phospho-alpha-D-ribose 1-diphosphate → IMP + Diphosphate  (cytosol)
   Genes: APPSER2_RS03105

4. uracil phosphoribosyltransferase, EC 2.4.2.9
   5-Phospho-alpha-D-ribose 1-diphosphate + uracil → Diphosphate + UMP  (cytosol)
   Genes: APPSER2_RS01910 and (APPSER2_RS01895 or upp or APPSER2_RS01910)

Genes: apt, APPSER2_RS01200, APPSER2_RS03105, APPSER2_RS01145, APPSER2_RS01910, APPSER2_RS01895, upp